571.376 (emmamglass/ProbioticsAndWomensHealth): Galactose metabolism
Organism: Klebsiella oxytoca
29 reactions and 66 genes.
The model file names no subsystems; reactions are grouped by the subsystem or pathway that their identifiers have in BiGG, VMH, KEGG or MetaCyc, so a group may be only a fragment of its pathway.
Gene identifiers with a prefix, such as sgo:SGO_1513, appear to be sequence matches in KEGG and can belong to other species.

reaction | equation | compartment | EC | gene rule | PMID
Protein-N(pai)-phosphohistidine:sugar N(pai)-phosphotransferase | beta-Lactose + Protein N-pros-phosphohistidine ⇌ Lactose-6-phosphate + Protein histidine | cytosol | 2.7.1.69 | sgo:SGO_1513 or erm:EYR00_14535 or lra:LRHK_640 or sri:SELR_04240 or str:Sterm_3458 or smn:SMA_0209 or csb:CLSA_c41100 or dpm:FNV33_06645 or sfq:C7J90_06165 or cac:CA_C2965 or sez:Sez_0460 | -
Protein-N(pai)-phosphohistidine:sugar N(pai)-phosphotransferase | Dulcose + Protein N-pros-phosphohistidine ⇌ Galactitol 1-phosphate + Protein histidine | cytosol | 2.7.1.69 | sod:Sant_2176 or sty:STY4000 or sty:STY3999 or kox:KOX_03530 or seh:SeHA_C3261 or eec:EcWSU1_A068 or seh:SeHA_C3260 or kox:KOX_03525 or eec:EcWSU1_A074 or eec:EcWSU1_A073 or kox:KOX_03520 or kox:KOX_21000 or seh:SeHA_C3255 | -
Galactitol-1-phosphate:NAD oxidoreductase | NAD + Galactitol 1-phosphate ⇌ NADH + H+ + D-Tagatose 6-phosphate | cytosol | 1.1.1.-, 1.1.1.251 | klw:DA718_03460 | -
ATP:D-tagatose 6-phosphotransferase | D-Tagatose + ATP ⇌ D-Tagatose 6-phosphate + ADP + H+ | cytosol | 2.7.1.101 | kll:BJF97_25660 | -
CTP:D-Tagatose 6-phosphate 1-phosphotransferase | CTP + D-Tagatose 6-phosphate ⇌ H+ + CDP + D-Tagatose 1,6-biphosphate | cytosol | 2.7.1.11 | kox:KOX_06965 or kox:KOX_22945 or kox:KOX_07260 or kll:BJF97_25675 | -
D-Tagatose 1,6-Bisphosphate D-Glyceraldehyde-3-Phosphate-Lyase (Glycerone-Phosphate-Forming) | D-Tagatose 1,6-biphosphate ⇌ Glycerone-phosphate + Glyceraldehyde3-phosphate | cytosol | 4.1.2.40 | eoh:ECO103_4208 or kqv:B8P98_04310 or kll:BJF97_25690 or klw:DA718_03500 | -
2-Dehydro-3-Deoxy-D-Galactonate-6-Phosphate D-Glyceraldehyde-3-Phosphate-Lyase (Pyruvate-Forming) | 2-Dehydro-3-deoxy-D-galactonate 6-phosphate ⇌ Pyruvate + Glyceraldehyde3-phosphate | cytosol | 4.1.2.21, 4.1.2.55 | kox:KOX_10095 or kox:KOX_06530 or hsl:OE_1665R | -
ITP:D-Tagatose 6-phosphate 1-phosphotransferase | ITP + D-Tagatose 6-phosphate ⇌ H+ + IDP + D-Tagatose 1,6-biphosphate | cytosol | 2.7.1.11 | kox:KOX_06965 or kox:KOX_22945 or kox:KOX_07260 or kll:BJF97_25675 | -
UTP:D-Tagatose 6-phosphate 1-phosphotransferase | UTP + D-Tagatose 6-phosphate ⇌ UDP + H+ + D-Tagatose 1,6-biphosphate | cytosol | 2.7.1.11 | kox:KOX_06965 or kox:KOX_22945 or kox:KOX_07260 or kll:BJF97_25675 | -
ATP:D-tagatose-6-phosphate 1-phosphotransferase | ATP + D-Tagatose 6-phosphate ⇌ ADP + H+ + D-Tagatose 1,6-biphosphate | cytosol | 2.7.1.11, 2.7.1.144, 2.7.1.56 | kox:KOX_06965 or kox:KOX_22945 or kox:KOX_07260 or kll:BJF97_25675 | -
Protein-N(Pai)-Phosphohistidine:D-Galactosamine N(Pai)-Phosphotransferase | D-Chondrosamine + Protein N-pros-phosphohistidine ⇌ D-Galactosamine 6-phosphate + Protein histidine | cytosol | 2.7.1.69 | ppe:PEPE_0171 or hav:AT03_17770 | -
Protein-N(pai)-phosphohistidine:N-Acetyl-D-galactosamine N(pai)-phosphotransferase | N-Acetyl-beta-D-galactosamine + Protein N-pros-phosphohistidine ⇌ N-Acetyl-D-galactosamine 6-phosphate + Protein histidine | cytosol | 2.7.1.69 | hav:AT03_17770 | -
Lactose galactohydrolase | H2O + beta-Lactose ⇌ beta D-Galactose + ALPHA-D-GLUCOSE | cytosol | 3.2.1.108 | kox:KOX_03240 or pmw:B2K_29645 or fgg:FSB75_17425 or koc:AB185_20415 or sphe:GFH32_12385 or lrs:PX52LOC_03356 or koc:AB185_10565 or kpnk:BN49_2708 or vbh:CMV30_06060 | -
Sucrose Alpha-Glucohydrolase | Sucrose + H2O ⇌ ALPHA-D-GLUCOSE + D-Fructose | cytosol | 3.2.1.10, 3.2.1.20, 3.2.1.26 | laci:CW733_16145 or sna:Snas_3307 or anm:GFC28_1849 or kok:KONIH1_07300 or koc:AB185_19625 or kpj:N559_3834 or kox:KOX_12475 or kll:BJF97_09605 or kll:BJF97_24035 | -
Stachyose Fructohydrolase | H2O + Stachyose ⇌ D-Fructose + Manninotriose | cytosol | 3.2.1.26 | kok:KONIH1_07300 or kpj:N559_3834 or kll:BJF97_24035 | -
Raffinose Fructohydrolase | H2O + Melitose ⇌ D-Fructose + Melibiose | cytosol | 3.2.1.26 | kok:KONIH1_07300 or kpj:N559_3834 or kll:BJF97_24035 | -
Melibiose Galactohydrolase | Melibiose + H2O ⇌ alpha-D-Galactose + ALPHA-D-GLUCOSE | cytosol | 3.2.1.22 | klw:DA718_27125 or koe:A225_0045 | -
R06070 | Melitose + H2O ⇌ Sucrose + alpha-D-Galactose | cytosol | 3.2.1.-, 3.2.1.22 | klw:DA718_27125 or koe:A225_0045 | -
R03634 | Stachyose + H2O ⇌ Melitose + alpha-D-Galactose | cytosol | 3.2.1.22 | klw:DA718_27125 or koe:A225_0045 | -
Manninotriose Galactohydrolase | Manninotriose + H2O ⇌ Galactose + Melibiose | cytosol | 3.2.1.22 | klw:DA718_27125 or koe:A225_0045 | -
Galactosylglycerol Galactohydrolase | Galactosylglycerol + H2O ⇌ Glycerol + Galactose | cytosol | 3.2.1.22 | klw:DA718_27125 or koe:A225_0045 | -
Melibiitol Galactohydrolase | Melibiitol + H2O ⇌ Galactose + Sorbitol | cytosol | 3.2.1.22 | klw:DA718_27125 or koe:A225_0045 | -
Epimelibiose Galactohydrolase | Epimelibiose + H2O ⇌ D-Mannose + Galactose | cytosol | 3.2.1.22 | klw:DA718_27125 or koe:A225_0045 | -
3-O-Alpha-D-Galactosyl-1D-Myo-Inositol Galactohydrolase | Galactinol + H2O ⇌ L-Inositol + Galactose | cytosol | 3.2.1.22 | klw:DA718_27125 or koe:A225_0045 | -
ATP:D-galactose 1-phosphotransferase | ATP + Galactose ⇌ ADP + H+ + D-Galactose 1-phosphate | cytosol | 2.7.1.6 | kox:KOX_14775 | -
UDPglucose:alpha-D-galactose-1-phosphate uridylyltransferase | D-Galactose 1-phosphate + UDP-glucose ⇌ UDP-galactose + Glucose-1-phosphate | cytosol | 2.7.7.12 | kok:KONIH1_08800 | -
4-epimerase | UDP-glucose ⇌ UDP-galactose | cytosol | 5.1.3.2 | kox:KOX_14785 or dfg:B0537_09380 | -
D-Galactonate hydro-lyase | D-Galactonate → 2-Dehydro-3-deoxy-D-galactonate + H2O | cytosol | 4.2.1.6 | kox:KOX_06525 | -
ATP:2-dehydro-3-deoxy-galactonokinase | 2-Dehydro-3-deoxy-D-galactonate + ATP ⇌ 2-Dehydro-3-deoxy-D-galactonate 6-phosphate + ADP + H+ | cytosol | 2.7.1.178, 2.7.1.58 | kll:BJF97_04365 or kok:KONIH1_29130 | -